AGORA2 Streptococcus gallolyticus subsp gallolyticus ATCC 43143: Biotin metabolism
Organism: Streptococcus gallolyticus subsp gallolyticus ATCC 43143
4 reactions and 5 genes.

- Biotinyl-5-AMP + Diphosphate → ATP + Biotin + H+ in the cytosol. biotin-[acetyl-CoA-carboxylase] ligase, irreversible (EC 6.2.1.11, 6.3.4.9, 6.3.4.10, 6.3.4.11, 6.3.4.15), encoded by g.3836.peg.2276.
- Holocarboxylase (biotin covalent bound to Lys residue of apoC) + ATP + Bicarbonate → ADP + Carboxybiotin-carboxyl-carrier protein + H+ + phosphate in the cytosol. biotin-carboxyl-carrier-protein:carbon-dioxide ligase (ADP-forming), encoded by g.3836.peg.2276 and g.3836.peg.1478 and g.3836.peg.2276 and g.3836.peg.1055.
- ATP + CO2 + 7,8-Diaminononanoate → ADP + Dethiobiotin + 3 H+ + phosphate in the cytosol. dethiobiotin synthase (EC 6.3.3.3), encoded by 981539.3.1904.peg.
- S-Adenosyl-L-methionine + Dethiobiotin + Sulfur → Biotin + 5-Deoxyadenosine + H+ + L-methionine in the cytosol. Biotin synthase (EC 2.8.1.6), encoded by 981539.3.1905.peg.

Genes: g.3836.peg.2276, g.3836.peg.1478, g.3836.peg.1055, 981539.3.1905.peg, 981539.3.1904.peg